Cardiolipin Biosynthesis CL(14:1(9Z)/15:0/15:0/16:0) (PW010705)

Organism: Saccharomyces cerevisiae S288C
Source: YMDB

Proteins:
Probable 1-acyl-sn-glycerol-3-phosphate acyltransferase (SLC1, YDL052C, P33333); Glycerol-3-phosphate O-acyltransferase 1 (GPT1, YBL011W, P32784); Glycerol-3-phosphate O-acyltransferase 2 (GPT2, YKR067W, P36148); Lysophospholipid acyltransferase (ALE1, YOR175C, Q08548); CDP-diacylglycerol--glycerol-3-phosphate 3-phosphatidyltransferase (PGS1, YCL004W, P25578); Phosphatidate cytidylyltransferase (CDS1, YBR029C, P38221); Cardiolipin synthase (CRD1, YDL142C, Q07560); Lipase 5 (TGL5, YOR081C, Q12043); Lipase 4 (TGL4, YKR089C, P36165); Phosphatidylglycerophosphatase GEP4, mitochondrial (GEP4, YHR100C, P38812); Taz1p (N1NWI7); Cld1p (N1P9W4); Mitochondrial distribution and morphology protein 35 (MDM35, YKL053C-A, O60200); Mitochondrial distribution and morphology protein 10 (MDM10, YAL010C, P18409); Maintenance of mitochondrial morphology protein 1 (MMM1, YLL006W, P41800); Mitochondrial distribution and morphology protein 34 (MDM34, YGL219C, P53083); Phosphatidate cytidylyltransferase, mitochondrial (TAM41, YGR046W, P53230); Protein UPS1, mitochondrial (UPS1, YLR193C, Q05776); Lysophosphatidic acid:oleoyl-CoA acyltransferase 1 (LOA1, YPR139C, Q06508); Mitochondrial distribution and morphology protein 12 (MDM12, YOL009C, Q92328)

Metabolites:
Coenzyme A; Glycerol 3-phosphate; Pyrophosphate; LPA(16:0/0:0); Cytidine triphosphate; Palmityl-CoA; Dihydroxyacetone phosphate; Cytidine monophosphate; NADPH; NADP; hexadec-2-enoyl-CoA; palmitoyl-CoA; hydron; water; phosphate; PA(16:0/16:1(9Z)); CL(14:1(9Z)/15:0/15:0/16:0); 1-MLCL(0:0/15:0/15:0/16:0); 2-MLCL(15:0/15:0/16:0/0:0); CDP-DG(14:1(9Z)/15:0); CDP-DG(15:0/16:0); PA(14:1(9Z)/15:0); PGP(16:0/16:0); PG(16:0/16:0); Glycerone phosphate

Reactions of these enzymes among the pathway's metabolites:
1. PA(14:1(9Z)/15:0) + Hydrogen Ion + Cytidine triphosphate => Pyrophosphate + CDP-DG(14:1(9Z)/15:0); enzyme: Phosphatidate cytidylyltransferase (CDS1), Phosphatidate cytidylyltransferase, mitochondrial (TAM41)
2. CDP-DG(14:1(9Z)/15:0) + Glycerol 3-phosphate => PGP(16:0/16:0) + Hydrogen Ion + Cytidine monophosphate; enzyme: CDP-diacylglycerol--glycerol-3-phosphate 3-phosphatidyltransferase (PGS1)
3. PGP(16:0/16:0) + water => phosphate + PG(16:0/16:0); enzyme: Phosphatidylglycerophosphatase GEP4, mitochondrial (GEP4)
4. PG(16:0/16:0) + CDP-DG(15:0/16:0) => Cytidine monophosphate + Hydrogen Ion + CL(14:1(9Z)/15:0/15:0/16:0); enzyme: Cardiolipin synthase (CRD1)
5. CL(14:1(9Z)/15:0/15:0/16:0) => 1-MLCL(0:0/15:0/15:0/16:0); enzyme: Cld1p (N1P9W4)
6. 2-MLCL(15:0/15:0/16:0/0:0) => CL(14:1(9Z)/15:0/15:0/16:0); enzyme: Taz1p (N1NWI7)